# Biosynthesis of secondary metabolites - Streptococcus viridans (part 2 of 2)
KEGG pathway svf01110
Organism: Streptococcus viridans (Prokaryotes > Bacteria > Bacilli > Streptococcus)
Genes are placed on KEGG's reference pathway by orthology. The organism may not use every step.

[Further reactions]
  2-Oxoglutarate <=> Succinyl-CoA. 2-Oxoglutarate + CoA + NAD+ <=> Succinyl-CoA + CO2 + NADH + H+ (R08549, EC 1.2.1.105). Catalysed by dihydrolipoyl dehydrogenase: acoL.
  L-Glutamate <=> L-Glutamyl 5-phosphate. ATP + L-Glutamate <=> ADP + L-Glutamyl 5-phosphate (R00239, EC 2.7.2.11). Catalysed by glutamate 5-kinase: proB (NCTC3166_00902).
  3-Phospho-D-glycerate <=> 3-Phospho-D-glyceroyl phosphate. ATP + 3-Phospho-D-glycerate <=> ADP + 3-Phospho-D-glyceroyl phosphate (R01512, EC 2.7.2.3). Catalysed by phosphoglycerate kinase: pgk (NCTC3166_01768).
  L-Serine <=> Pyruvate. L-Serine <=> Pyruvate + Ammonia (R00220, EC 4.3.1.17, 4.3.1.19). Catalysed by L-serine dehydratase: sdaAB (NCTC3166_01950), sdhA (NCTC3166_01951); threonine dehydratase: ilvA (NCTC3166_00414).
  L-Cystathionine <=> L-Homocysteine. L-Cystathionine + H2O <=> L-Homocysteine + Ammonia + Pyruvate (R01286, EC 4.4.1.13). Catalysed by cysteine-S-conjugate beta-lyase: malY (NCTC3166_01489).
  2-(2'-Methylthio)ethylmalic acid <=> 3-(2'-Methylthio)ethylmalic acid (R08620, EC 4.2.1.170). Catalysed by 3-isopropylmalate/(R)-2-methylmalate dehydratase large subunit: leuC.
  2-Oxo-5-methylthiopentanoic acid <=> Homomethionine. 2-Oxo-5-methylthiopentanoic acid + L-Amino acid <=> Homomethionine + 2-Oxo acid (R08622, EC 2.6.1.-). Catalysed by branched-chain amino acid aminotransferase: ilvE.
  L-Homocysteine <=> L-Methionine. 5-Methyltetrahydropteroyltri-L-glutamate + L-Homocysteine <=> Tetrahydropteroyltri-L-glutamate + L-Methionine (R04405, EC 2.1.1.14). Catalysed by 5-methyltetrahydropteroyltriglutamate--homocysteine methyltransferase: metE (NCTC3166_01647).
  D-Glycerate <=> 2-Phospho-D-glycerate. D-Glycerate + ATP <=> 2-Phospho-D-glycerate + ADP (R08572, EC 2.7.1.165). Catalysed by glycerate 2-kinase: glxK (NCTC3166_01360).
  2-Phospho-D-glycerate <=> Phosphoenolpyruvate. 2-Phospho-D-glycerate <=> Phosphoenolpyruvate + H2O (R00658, EC 4.2.1.11). Catalysed by enolase 1/2/3: eno (NCTC3166_01358).
  2-Phospho-D-glycerate <=> 3-Phospho-D-glycerate (R01518, EC 5.4.2.11). Catalysed by 2,3-bisphosphoglycerate-dependent phosphoglycerate mutase: gpmA_1 (NCTC3166_00620).
  Ammonia <=> Carbamoyl phosphate. ATP + Ammonia + HCO3- <=> ADP + Carbamoyl phosphate + H2O (R00150, EC 2.7.2.2). Catalysed by carbamate kinase: arcC (NCTC3166_00711).
  Ammonia <=> L-Glutamine. L-Glutamine + H2O <=> L-Glutamate + Ammonia (R00256, EC 6.3.5.5). Catalysed by carbamoyl-phosphate synthase large subunit: carB2; carbamoyl-phosphate synthase small subunit: carA.
  L-Proline <=> (S)-1-Pyrroline-5-carboxylate. L-Proline + NAD+ <=> (S)-1-Pyrroline-5-carboxylate + NADH + H+ (R01248, EC 1.5.1.2). Catalysed by pyrroline-5-carboxylate reductase: proC (NCTC3166_00904).
  L-Proline <=> (S)-1-Pyrroline-5-carboxylate. L-Proline + NADP+ <=> (S)-1-Pyrroline-5-carboxylate + NADPH + H+ (R01251, EC 1.5.1.2). Catalysed by pyrroline-5-carboxylate reductase: proC.
  ATP + Glycerol <=> ADP + sn-Glycerol 3-phosphate (R00847, EC 2.7.1.30). Catalysed by glycerol kinase: glpK (NCTC3166_01181).
  Links Glycerol and Glycerone. Glycerol + NAD+ <=> Glycerone + NADH + H+ (R01034, EC 1.1.1.6). Catalysed by glycerol dehydrogenase: gldA (NCTC3166_00322).
  Phosphatidate <=> CDP-diacylglycerol. CTP + Phosphatidate <=> Diphosphate + CDP-diacylglycerol (R01799, EC 2.7.7.41). Catalysed by phosphatidate cytidylyltransferase: cdsA (NCTC3166_00351).
  Phosphatidate <=> 1-Acyl-sn-glycerol 3-phosphate. Phosphatidate + CoA <=> 1-Acyl-sn-glycerol 3-phosphate + Acyl-CoA (R02241, EC 2.3.1.51). Catalysed by 1-acyl-sn-glycerol-3-phosphate acyltransferase: plsC (NCTC3166_00700).
  1,2-Diacyl-sn-glycerol <=> Phosphatidate. ATP + 1,2-Diacyl-sn-glycerol <=> ADP + Phosphatidate (R02240, EC 2.7.1.107). Catalysed by diacylglycerol kinase (ATP): dagK (NCTC3166_01217).
  L-Glutamate 5-semialdehyde <=> L-Glutamyl 5-phosphate. L-Glutamate 5-semialdehyde + Orthophosphate + NADP+ <=> L-Glutamyl 5-phosphate + NADPH + H+ (R03313, EC 1.2.1.41). Catalysed by glutamate-5-semialdehyde dehydrogenase: proA (NCTC3166_00903).
  sn-Glycerol 3-phosphate <=> Glycerone phosphate. sn-Glycerol 3-phosphate + NAD+ <=> Glycerone phosphate + NADH + H+ (R00842, EC 1.1.1.94). Catalysed by glycerol-3-phosphate dehydrogenase (NAD(P)+): gpsA (NCTC3166_01831).
  sn-Glycerol 3-phosphate <=> Glycerone phosphate. sn-Glycerol 3-phosphate + NADP+ <=> Glycerone phosphate + NADPH + H+ (R00844, EC 1.1.1.94). Catalysed by glycerol-3-phosphate dehydrogenase (NAD(P)+): gpsA.
  sn-Glycerol 3-phosphate <=> Glycerone phosphate. sn-Glycerol 3-phosphate + Oxygen <=> Glycerone phosphate + Hydrogen peroxide (R00846, EC 1.1.3.21). Catalysed by alpha-glycerophosphate oxidase: glpO (NCTC3166_01180).
  sn-Glycerol 3-phosphate <=> 1-Acyl-sn-glycerol 3-phosphate. Acyl phosphate + sn-Glycerol 3-phosphate <=> 1-Acyl-sn-glycerol 3-phosphate + Orthophosphate (R12241, EC 2.3.1.275). Catalysed by acyl phosphate:glycerol-3-phosphate acyltransferase: plsY (NCTC3166_00976).
  D-Ribulose 5-phosphate <=> D-Xylulose 5-phosphate (R01529, EC 5.1.3.1). Catalysed by ribulose-phosphate 3-epimerase: rpe (NCTC3166_01779).
  D-Fructose 6-phosphate <=> D-Fructose 1,6-bisphosphate. ATP + D-Fructose 6-phosphate <=> ADP + D-Fructose 1,6-bisphosphate (R00756, EC 2.7.1.11). Catalysed by 6-phosphofructokinase 1: pfkA (NCTC3166_00784).
  D-Fructose 1,6-bisphosphate <=> Glycerone phosphate + D-Glyceraldehyde 3-phosphate (R01068, EC 4.1.2.13). Catalysed by fructose-bisphosphate aldolase, class II: fbaA (NCTC3166_00370).
  D-Glyceraldehyde 3-phosphate <=> Glycerone phosphate (R01015, EC 5.3.1.1). Catalysed by triosephosphate isomerase (TIM): tpiA (NCTC3166_01381).
  D-Glyceraldehyde 3-phosphate <=> 3-Phospho-D-glyceroyl phosphate. D-Glyceraldehyde 3-phosphate + Orthophosphate + NAD+ <=> 3-Phospho-D-glyceroyl phosphate + NADH + H+ (R01061, EC 1.2.1.12). Catalysed by glyceraldehyde 3-phosphate dehydrogenase (phosphorylating): gapA (NCTC3166_01770).
  D-Ribose 5-phosphate <=> 5-Phospho-alpha-D-ribose 1-diphosphate. ATP + D-Ribose 5-phosphate <=> AMP + 5-Phospho-alpha-D-ribose 1-diphosphate (R01049, EC 2.7.6.1). Catalysed by ribose-phosphate pyrophosphokinase: prsA_1 (NCTC3166_00039), prsA2 (NCTC3166_00996).
  D-Ribose 5-phosphate <=> D-Ribulose 5-phosphate (R01056, EC 5.3.1.6). Catalysed by ribose 5-phosphate isomerase A: rpiA (NCTC3166_00941).
  D-Fructose 6-phosphate <=> D-Fructose 1,6-bisphosphate. D-Fructose 1,6-bisphosphate + H2O <=> D-Fructose 6-phosphate + Orthophosphate (R00762, EC 3.1.3.11). Catalysed by fructose-1,6-bisphosphatase III: fbp (NCTC3166_00895).
  2-Oxoadipate <=> Glutaryl-CoA. 2-Oxoadipate + CoA + NAD+ <=> Glutaryl-CoA + CO2 + NADH + H+ (R01933, EC 1.2.1.-). Catalysed by dihydrolipoyl dehydrogenase: acoL.
  Deacetylcephalosporin C <=> Cephalosporin C. Cephalosporin C + H2O <=> Deacetylcephalosporin C + Acetate (R03062, EC 3.1.1.41). Catalysed by cephalosporin-C deacetylase: cah_1 (NCTC3166_01054).
  Indole <=> L-Tryptophan. L-Serine + Indole <=> L-Tryptophan + H2O (R00674, EC 4.2.1.20). Catalysed by tryptophan synthase alpha chain: trpA; tryptophan synthase beta chain: trpB_1, trpB_2.
  L-Arginine <=> L-Citrulline. L-Arginine + H2O <=> L-Citrulline + Ammonia (R00552, EC 3.5.3.6). Catalysed by arginine deiminase: arcA (NCTC3166_00709).
  Prephenate <=> 3-(4-Hydroxyphenyl)pyruvate. Prephenate + NAD+ <=> 3-(4-Hydroxyphenyl)pyruvate + CO2 + NADH + H+ (R01728, EC 1.3.1.12). Catalysed by prephenate dehydrogenase: tyrC (NCTC3166_01209).
  D-Glucose 1-phosphate <=> alpha-D-Glucose 6-phosphate (R00959, EC 5.4.2.2). Catalysed by phosphoglucomutase: pgmA (NCTC3166_01004).
  alpha-D-Glucose 6-phosphate <=> beta-D-Glucose 6-phosphate (R02739, EC 5.3.1.9). Catalysed by glucose-6-phosphate isomerase: gpi (NCTC3166_01843).
  beta-D-Glucose 6-phosphate <=> D-Glucono-1,5-lactone 6-phosphate. beta-D-Glucose 6-phosphate + NADP+ <=> D-Glucono-1,5-lactone 6-phosphate + NADPH + H+ (R02736, EC 1.1.1.363, 1.1.1.49). Catalysed by glucose-6-phosphate 1-dehydrogenase: zwf (NCTC3166_01409).
  D-Glucono-1,5-lactone 6-phosphate <=> 6-Phospho-D-gluconate. D-Glucono-1,5-lactone 6-phosphate + H2O <=> 6-Phospho-D-gluconate (R02035, EC 3.1.1.31). Catalysed by 6-phosphogluconolactonase: NCTC3166_01356.
  6-Phospho-D-gluconate <=> D-Ribulose 5-phosphate. 6-Phospho-D-gluconate + NADP+ <=> D-Ribulose 5-phosphate + CO2 + NADPH + H+ (R01528, EC 1.1.1.44). Catalysed by 6-phosphogluconate dehydrogenase: gnd (NCTC3166_01551).
  6-Phospho-D-gluconate <=> D-Ribulose 5-phosphate. 6-Phospho-D-gluconate + NAD+ <=> D-Ribulose 5-phosphate + CO2 + NADH + H+ (R10221, EC 1.1.1.343). Catalysed by 6-phosphogluconate dehydrogenase: gnd.
  beta-D-Glucose 6-phosphate <=> D-Glucono-1,5-lactone 6-phosphate. beta-D-Glucose 6-phosphate + NAD+ <=> D-Glucono-1,5-lactone 6-phosphate + NADH + H+ (R10907, EC 1.1.1.363). Catalysed by glucose-6-phosphate 1-dehydrogenase: zwf.
  alpha-D-Glucose 6-phosphate <=> beta-D-Fructose 6-phosphate (R02740, EC 5.3.1.9). Catalysed by glucose-6-phosphate isomerase: gpi.
  alpha-D-Glucose 6-phosphate <=> D-Fructose 6-phosphate (R13199, EC 5.3.1.9). Catalysed by glucose-6-phosphate isomerase: gpi.
  D-Glucose 1-phosphate <=> D-Glucose 6-phosphate (R08639, EC 5.4.2.2). Catalysed by phosphoglucomutase: pgmA.
  D-Glucose 6-phosphate <=> D-Glucose. ATP + D-Glucose <=> ADP + D-Glucose 6-phosphate (R00299, EC 2.7.1.2). Catalysed by glucokinase: glcK (NCTC3166_01119).
  D-Glucose 6-phosphate <=> D-Fructose 6-phosphate (R00771, EC 5.3.1.9). Catalysed by glucose-6-phosphate isomerase: gpi.
  1D-myo-Inositol 3-phosphate <=> myo-Inositol. 1D-myo-Inositol 3-phosphate + H2O <=> myo-Inositol + Orthophosphate (R01187, EC 3.1.3.25). Catalysed by myo-inositol-1(or 4)-monophosphatase: suhB (NCTC3166_00799).
  Starch <=> D-Glucose 1-phosphate. Starch + Orthophosphate <=> Amylose + D-Glucose 1-phosphate (R02111, EC 2.4.1.1). Catalysed by glycogen phosphorylase: glgP-2 (NCTC3166_01917); 4-alpha-glucanotransferase: malQ (NCTC3166_01918); pullulanase: pulA_1 (NCTC3166_01216), amyX (NCTC3166_01924).
  Starch <=> Maltose + Dextrin. Starch <=> Dextrin + Maltose (R02112, EC 3.2.1.1, 3.2.1.133). Catalysed by alpha-amylase: amyA (NCTC3166_01291); cyclomaltodextrinase / maltogenic alpha-amylase / neopullulanase: bbmA (NCTC3166_01192).
  Maltodextrin <=> Maltose. Maltodextrin + H2O <=> Maltose (R11262, EC 3.2.1.1, 3.2.1.133). Catalysed by alpha-amylase: amyA; cyclomaltodextrinase / maltogenic alpha-amylase / neopullulanase: bbmA.
  L-Homoserine <=> O-Succinyl-L-homoserine. Succinyl-CoA + L-Homoserine <=> CoA + O-Succinyl-L-homoserine (R01777, EC 2.3.1.46). Catalysed by homoserine O-succinyltransferase/O-acetyltransferase: metA (NCTC3166_00876).
  O-Succinyl-L-homoserine <=> Succinate + L-Cystathionine. O-Succinyl-L-homoserine + L-Cysteine <=> L-Cystathionine + Succinate (R03260, EC 2.5.1.48). Catalysed by cystathionine gamma-synthase: metC (NCTC3166_01490).
  L-Threonine <=> 2-Oxobutanoate. L-Threonine <=> 2-Oxobutanoate + Ammonia (R00996, EC 4.3.1.19). Catalysed by threonine dehydratase: ilvA.
  AMP <=> ADP. ATP + AMP <=> 2 ADP (R00127, EC 2.7.4.3). Catalysed by adenylate kinase: adk (NCTC3166_00152).
  IMP <=> 1-(5'-Phosphoribosyl)-5-formamido-4-imidazolecarboxamide. IMP + H2O <=> 1-(5'-Phosphoribosyl)-5-formamido-4-imidazolecarboxamide (R01127, EC 3.5.4.10). Catalysed by phosphoribosylaminoimidazolecarboxamide formyltransferase / IMP cyclohydrolase: purH (NCTC3166_00053).
  IMP <=> Xanthosine 5'-phosphate. IMP + NAD+ + H2O <=> Xanthosine 5'-phosphate + NADH + H+ (R01130, EC 1.1.1.205). Catalysed by IMP dehydrogenase: guaB (NCTC3166_01962).
  Xanthosine 5'-phosphate <=> Xanthine. Xanthosine 5'-phosphate + Diphosphate <=> Xanthine + 5-Phospho-alpha-D-ribose 1-diphosphate (R02142, EC 2.4.2.22, 2.4.2.8). Catalysed by hypoxanthine phosphoribosyltransferase: hpt (NCTC3166_00013); xanthine phosphoribosyltransferase: xpt (NCTC3166_01080).
  Xanthosine <=> Xanthine. Xanthosine + Orthophosphate <=> Xanthine + alpha-D-Ribose 1-phosphate (R02297, EC 2.4.2.1). Catalysed by purine-nucleoside phosphorylase: punA (NCTC3166_00944); purine-nucleoside phosphorylase: deoD_1 (NCTC3166_00946).
  L-Asparagine <=> L-Aspartate. ATP + L-Aspartate + Ammonia <=> AMP + Diphosphate + L-Asparagine (R00483, EC 6.3.1.1). Catalysed by aspartate--ammonia ligase: asnA (NCTC3166_00114).
  L-Asparagine <=> L-Aspartate. L-Asparagine + H2O <=> L-Aspartate + Ammonia (R00485, EC 3.5.1.1). Catalysed by L-asparaginase: ansA (NCTC3166_01604).
  (S)-Lactate <=> Pyruvate. (S)-Lactate + NAD+ <=> Pyruvate + NADH + H+ (R00703, EC 1.1.1.27). Catalysed by L-lactate dehydrogenase: ldh (NCTC3166_00987).
  Ethanol <=> Acetaldehyde. Ethanol + NAD+ <=> Acetaldehyde + NADH + H+ (R00754, EC 1.1.1.1). Catalysed by acetaldehyde dehydrogenase / alcohol dehydrogenase: adhE (NCTC3166_00076); alcohol dehydrogenase, propanol-preferring: adhP (NCTC3166_00462).
  5-Phosphoribosylamine <=> 5-Phospho-alpha-D-ribose 1-diphosphate. 5-Phosphoribosylamine + Diphosphate + L-Glutamate <=> L-Glutamine + 5-Phospho-alpha-D-ribose 1-diphosphate + H2O (R01072, EC 2.4.2.14). Catalysed by amidophosphoribosyltransferase: purF (NCTC3166_00049).
  L-Leucine <=> 4-Methyl-2-oxopentanoate. L-Leucine + 2-Oxoglutarate <=> 4-Methyl-2-oxopentanoate + L-Glutamate (R01090, EC 2.6.1.42). Catalysed by branched-chain amino acid aminotransferase: ilvE.
  alpha-D-Glucose <=> beta-D-Glucose (R01602, EC 5.1.3.3). Catalysed by aldose 1-epimerase: galM (NCTC3166_00069).
  beta-D-Glucose <=> beta-D-Glucose 6-phosphate. ATP + beta-D-Glucose <=> ADP + beta-D-Glucose 6-phosphate (R01600, EC 2.7.1.2). Catalysed by glucokinase: glcK.
  Apo-[acyl-carrier protein] <=> Acyl-carrier protein. CoA + Apo-[acyl-carrier protein] <=> Adenosine 3',5'-bisphosphate + Acyl-carrier protein (R01625, EC 2.7.8.7). Catalysed by holo-[acyl-carrier protein] synthase: acpS (NCTC3166_01607).
  alpha-D-Glucose <=> alpha-D-Glucose 6-phosphate. ATP + alpha-D-Glucose <=> ADP + alpha-D-Glucose 6-phosphate (R01786, EC 2.7.1.2). Catalysed by glucokinase: glcK.
  N6-Acetyl-LL-2,6-diaminoheptanedioate <=> LL-2,6-Diaminoheptanedioate. N6-Acetyl-LL-2,6-diaminoheptanedioate + H2O <=> Acetate + LL-2,6-Diaminoheptanedioate (R02733, EC 3.5.1.47). Catalysed by N-acetyldiaminopimelate deacetylase: hipO2 (NCTC3166_01836).
  (R,R)-Butane-2,3-diol <=> (R)-Acetoin. (R,R)-Butane-2,3-diol + NAD+ <=> (R)-Acetoin + NADH + H+ (R02946, EC 1.1.1.4). Catalysed by (R,R)-butanediol dehydrogenase / meso-butanediol dehydrogenase / diacetyl reductase: gutB (NCTC3166_01594); meso-butanediol dehydrogenase / (S,S)-butanediol dehydrogenase / diacetyl reductase: butA.
  (S,S)-Butane-2,3-diol <=> (S)-Acetoin. (S,S)-Butane-2,3-diol + NAD+ <=> (S)-Acetoin + NADH + H+ (R03707, EC 1.1.1.76). Catalysed by meso-butanediol dehydrogenase / (S,S)-butanediol dehydrogenase / diacetyl reductase: butA.
  5-Phosphoribosylamine <=> 5'-Phosphoribosylglycinamide. ATP + 5-Phosphoribosylamine + Glycine <=> ADP + Orthophosphate + 5'-Phosphoribosylglycinamide (R04144, EC 6.3.4.13). Catalysed by phosphoribosylamine---glycine ligase: purD (NCTC3166_00055).
  5'-Phosphoribosylglycinamide <=> 5'-Phosphoribosyl-N-formylglycinamide. 10-Formyltetrahydrofolate + 5'-Phosphoribosylglycinamide <=> Tetrahydrofolate + 5'-Phosphoribosyl-N-formylglycinamide (R04325, EC 2.1.2.2). Catalysed by phosphoribosylglycinamide formyltransferase 1: purN (NCTC3166_00051).
  5'-Phosphoribosyl-N-formylglycinamide <=> 2-(Formamido)-N1-(5'-phosphoribosyl)acetamidine. ATP + 5'-Phosphoribosyl-N-formylglycinamide + L-Glutamine + H2O <=> ADP + Orthophosphate + 2-(Formamido)-N1-(5'-phosphoribosyl)acetamidine + L-Glutamate (R04463, EC 6.3.5.3). Catalysed by phosphoribosylformylglycinamidine synthase: purL (NCTC3166_00048).
  2-(Formamido)-N1-(5'-phosphoribosyl)acetamidine <=> Aminoimidazole ribotide. ATP + 2-(Formamido)-N1-(5'-phosphoribosyl)acetamidine <=> ADP + Orthophosphate + Aminoimidazole ribotide (R04208, EC 6.3.3.1). Catalysed by phosphoribosylformylglycinamidine cyclo-ligase: purM (NCTC3166_00050).
  Aminoimidazole ribotide <=> 5-Carboxyamino-1-(5-phospho-D-ribosyl)imidazole. ATP + Aminoimidazole ribotide + HCO3- <=> ADP + Orthophosphate + 5-Carboxyamino-1-(5-phospho-D-ribosyl)imidazole (R07404, EC 6.3.4.18). Catalysed by 5-(carboxyamino)imidazole ribonucleotide synthase: purK (NCTC3166_00057).
  5-Carboxyamino-1-(5-phospho-D-ribosyl)imidazole <=> 1-(5-Phospho-D-ribosyl)-5-amino-4-imidazolecarboxylate (R07405, EC 5.4.99.18). Catalysed by 5-(carboxyamino)imidazole ribonucleotide mutase: purE (NCTC3166_00056).
  1-(5-Phospho-D-ribosyl)-5-amino-4-imidazolecarboxylate <=> 1-(5'-Phosphoribosyl)-5-amino-4-(N-succinocarboxamide)-imidazole. ATP + 1-(5-Phospho-D-ribosyl)-5-amino-4-imidazolecarboxylate + L-Aspartate <=> ADP + Orthophosphate + 1-(5'-Phosphoribosyl)-5-amino-4-(N-succinocarboxamide)-imidazole (R04591, EC 6.3.2.6). Catalysed by phosphoribosylaminoimidazole-succinocarboxamide synthase: purC (NCTC3166_00047).
  1-(5'-Phosphoribosyl)-5-amino-4-(N-succinocarboxamide)-imidazole <=> 1-(5'-Phosphoribosyl)-5-amino-4-imidazolecarboxamide. 1-(5'-Phosphoribosyl)-5-amino-4-(N-succinocarboxamide)-imidazole <=> Fumarate + 1-(5'-Phosphoribosyl)-5-amino-4-imidazolecarboxamide (R04559, EC 4.3.2.2). Catalysed by adenylosuccinate lyase: purB (NCTC3166_00061).
  1-(5'-Phosphoribosyl)-5-amino-4-imidazolecarboxamide <=> 1-(5'-Phosphoribosyl)-5-formamido-4-imidazolecarboxamide. 10-Formyltetrahydrofolate + 1-(5'-Phosphoribosyl)-5-amino-4-imidazolecarboxamide <=> Tetrahydrofolate + 1-(5'-Phosphoribosyl)-5-formamido-4-imidazolecarboxamide (R04560, EC 2.1.2.3). Catalysed by phosphoribosylaminoimidazolecarboxamide formyltransferase / IMP cyclohydrolase: purH.
  N6-Acetyl-LL-2,6-diaminoheptanedioate <=> N-Acetyl-L-2-amino-6-oxopimelate. N6-Acetyl-LL-2,6-diaminoheptanedioate + 2-Oxoglutarate <=> N-Acetyl-L-2-amino-6-oxopimelate + L-Glutamate (R04467, EC 2.6.1.-). Catalysed by aminotransferase: aspB2 (NCTC3166_00043).
  meso-2,3-Butanediol <=> (S)-Acetoin. meso-2,3-Butanediol + NAD+ <=> (S)-Acetoin + NADH + H+ (R10504, EC 1.1.1.-). Catalysed by (R,R)-butanediol dehydrogenase / meso-butanediol dehydrogenase / diacetyl reductase: gutB.
  meso-2,3-Butanediol <=> (R)-Acetoin. meso-2,3-Butanediol + NAD+ <=> (R)-Acetoin + NADH + H+ (R10505, EC 1.1.1.-). Catalysed by meso-butanediol dehydrogenase / (S,S)-butanediol dehydrogenase / diacetyl reductase: butA.
  UDP-glucose <=> D-Glucose 1-phosphate. UTP + D-Glucose 1-phosphate <=> Diphosphate + UDP-glucose (R00289, EC 2.7.7.9). Catalysed by UTP--glucose-1-phosphate uridylyltransferase: galU (NCTC3166_01832).
  D-Fructose <=> D-Fructose 6-phosphate. ATP + D-Fructose <=> ADP + D-Fructose 6-phosphate (R00760, EC 2.7.1.4). Catalysed by fructokinase: scrK (NCTC3166_01614).
  Sucrose <=> D-Fructose. Sucrose + H2O <=> D-Fructose + D-Glucose (R00801, EC 3.2.1.26). Catalysed by beta-fructofuranosidase: scrB (NCTC3166_01616).
  Enzyme N6-(dihydrolipoyl)lysine + NAD+ <=> Enzyme N6-(lipoyl)lysine + NADH + H+ (R07618, EC 1.8.1.4). Catalysed by dihydrolipoyl dehydrogenase: acoL.
  Sinigrin-6-phosphate + H2O <=> Allyl isothiocyanate + Sulfate + D-Glucose 6-phosphate (R13792, EC 3.2.1.86). Catalysed by 6-phospho-beta-glucosidase: bgl (NCTC3166_00334), ascB (NCTC3166_01657).

[Other genes on the map]
  ppdK (NCTC3166_00892): pyruvate phosphate dikinase [K01006; EC 2.7.9.1]
  plsX (NCTC3166_00045): fatty acid/phospholipid synthesis protein PlsX [K03621; EC 2.3.1.274]

[Modules complete in this genome]
  Valine/isoleucine biosynthesis, pyruvate => valine / 2-oxobutanoate => isoleucine (M00019)
  Cysteine biosynthesis, serine => cysteine (M00021)
  Tryptophan biosynthesis, chorismate => tryptophan (M00023)
  C10-C20 isoprenoid biosynthesis, bacteria (M00364)
  Threonine biosynthesis, aspartate => homoserine => threonine (M00018)
  Leucine biosynthesis, 2-oxoisovalerate => 2-oxoisocaproate (M00432)
  dTDP-L-Rha biosynthesis, Glc-1P => dTDP-L-Rha (M00793)
